One subsystem of Ochrobactrum_A_rhizosphaerae_MAG_03_testmultiplegenomes (TheMEMOLab/SalmonMicrobialGenomeAtlas_SMGA), a genome-scale metabolic model of an organism or community that the file does not name: 9 reactions and 11 genes.
The model file names no subsystems; reactions are grouped by the subsystem or pathway that their identifiers have in BiGG, VMH, KEGG or MetaCyc, so a group may be only a fragment of its pathway.

reaction | equation | compartment | EC | gene rule | PMID
2 5 dioxopentanoate NADP plus 5 oxidoreductase | H2O + NADP+ + 2 5 Dioxopentanoate => 2 H+ + NADPH + 2-Oxoglutarate | cytosol | 1.2.1.26, 1.2.1.3 | Ochrobactrum_A_rhizosphaerae_MAG_03__testmultiplegenomes.RAST.CDS.2976 or Ochrobactrum_A_rhizosphaerae_MAG_03__testmultiplegenomes.RAST.CDS.1120 | -
UTP alpha D glucose 1 phosphate uridylyltransferase | UTP + D-Glucose 1-phosphate => Diphosphate + UDPglucose | cytosol | 2.7.7.9 | Ochrobactrum_A_rhizosphaerae_MAG_03__testmultiplegenomes.RAST.CDS.719 | -
UDP glucose NAD plus 6 oxidoreductase | H2O + 2 NAD+ + UDPglucose <=> 3 H+ + 2 NADH + UDP-D-glucuronate | cytosol | 1.1.1.22 | Ochrobactrum_A_rhizosphaerae_MAG_03__testmultiplegenomes.RAST.CDS.3165 | -
D xylose aldose ketose isomerase | D-Xylose <=> D-Xylulose | cytosol | 5.3.1.5 | Ochrobactrum_A_rhizosphaerae_MAG_03__testmultiplegenomes.RAST.CDS.3467 | -
ATP D xylulose 5 phosphotransferase | ATP + D-Xylulose => H+ + ADP + D-Xylulose 5-phosphate | cytosol | 2.7.1.17 | Ochrobactrum_A_rhizosphaerae_MAG_03__testmultiplegenomes.RAST.CDS.3466 or Ochrobactrum_A_rhizosphaerae_MAG_03__testmultiplegenomes.RAST.CDS.1156 | -
ATP D ribulose 5 phosphotransferase | ATP + D-Ribulose => H+ + ADP + D-Ribulose 5-phosphate | cytosol | 2.7.1.16, 2.7.1.47 | Ochrobactrum_A_rhizosphaerae_MAG_03__testmultiplegenomes.RAST.CDS.1782 | -
D altronate hydro lyase 2 dehydro 3 deoxy D gluconate forming | D-Altronate => H2O + 2-Dehydro-3-deoxy-D-gluconate | cytosol | 4.2.1.7 | Ochrobactrum_A_rhizosphaerae_MAG_03__testmultiplegenomes.RAST.CDS.1700 | -
L Arabitol NADP plus 1 oxidoreductase | NADP+ + L Arabinitol <=> H+ + NADPH + L-Arabinose | cytosol | 1.1.1.21 | Ochrobactrum_A_rhizosphaerae_MAG_03__testmultiplegenomes.RAST.CDS.2402 | -
L lyxose aldose ketose isomerase | L-Xylulose <=> L-Lyxose | cytosol | 5.3.1.- | Ochrobactrum_A_rhizosphaerae_MAG_03__testmultiplegenomes.RAST.CDS.1591 | -

Genes: Ochrobactrum_A_rhizosphaerae_MAG_03__testmultiplegenomes.RAST.CDS.2976, Ochrobactrum_A_rhizosphaerae_MAG_03__testmultiplegenomes.RAST.CDS.1120, Ochrobactrum_A_rhizosphaerae_MAG_03__testmultiplegenomes.RAST.CDS.3165, Ochrobactrum_A_rhizosphaerae_MAG_03__testmultiplegenomes.RAST.CDS.719, Ochrobactrum_A_rhizosphaerae_MAG_03__testmultiplegenomes.RAST.CDS.3467, Ochrobactrum_A_rhizosphaerae_MAG_03__testmultiplegenomes.RAST.CDS.1782, Ochrobactrum_A_rhizosphaerae_MAG_03__testmultiplegenomes.RAST.CDS.1700, Ochrobactrum_A_rhizosphaerae_MAG_03__testmultiplegenomes.RAST.CDS.3466, Ochrobactrum_A_rhizosphaerae_MAG_03__testmultiplegenomes.RAST.CDS.1156, Ochrobactrum_A_rhizosphaerae_MAG_03__testmultiplegenomes.RAST.CDS.2402, Ochrobactrum_A_rhizosphaerae_MAG_03__testmultiplegenomes.RAST.CDS.1591

Subsystem: Pentose and glucuronate interconversions